One subsystem of AGORA2 Escherichia coli P0304777 3, a genome-scale metabolic model of Escherichia coli P0304777 3, version 2.01: 3 reactions and 6 genes.

reaction | equation | compartment | EC | gene rule | PMID
Superoxide Dismutase | 2 H+ + 2 superoxide => Hydrogen peroxide + O2 | cytosol | 1.15.1.1 | ECP03047773_RS02645 or ECP03047773_RS14170 or ECP03047773_RS14215 | -
hydrogen peroxide reductase (thioredoxin) | Hydrogen peroxide + Reduced thioredoxin => 2 H2O + Oxidized thioredoxin | cytosol | 1.11.1.7 | ECP03047773_RS03265 | -
Hydrogen-Peroxide:Hydrogen-Peroxide Oxidoreductase Ec:1.11.1.6 | 2 Hydrogen peroxide => 2 H2O + O2 | cytosol | 1.11.1.6 | ECP03047773_RS13785 or ECP03047773_RS02465 | -

Genes: ECP03047773_RS02645, ECP03047773_RS14170, ECP03047773_RS14215, ECP03047773_RS03265, ECP03047773_RS13785, ECP03047773_RS02465

Subsystem: ROS detoxification